AGORA2 Escherichia coli KTE129: Glutamate metabolism
Organism: Escherichia coli KTE129
12 reactions and 21 genes.

1. D-Glutamate hydro-lyase (cyclizing)
   D-Glutamate <=> 5-Oxo-D-proline + Water  (cytosol)
   Genes: WIS_RS10975

2. glutamate racemase, EC 5.1.1.3
   D-Glutamate <=> L-glutamate  (cytosol)
   Genes: 1169384.3.4377.peg

3. 4-aminobutyrate transaminase, EC 2.6.1.19
   4-Aminobutanoate + 2-Oxoglutarate <=> L-glutamate + Succinic semialdehyde  (cytosol)
   Genes: WIS_RS10855

4. L-Alanine Transaminase, EC 2.6.1.2
   2-Oxoglutarate + L-alanine <=> L-glutamate + Pyruvate  (cytosol)
   Genes: 1169384.3.2487.peg

5. ATP:L-glutamate 1-phosphotransferase
   ATP + L-glutamate + proton <=> ADP + L-Glutamyl 1-phosphate  (cytosol)
   Genes: WIS_RS09505 or WP_000111269.1

6. Glutamine Synthetase, EC 6.3.1.2
   ATP + L-glutamate + Ammonium => ADP + L-glutamine + proton + hydrogenphosphate  (cytosol)
   Genes: 1169384.3.4221_18.peg

7. glutaminase, EC 1.4.1.13, 1.4.7.1, 3.5.1.2, 3.5.1.38, 4.3.3.6, 6.3.4.2, 6.3.5.2, 6.3.5.4, 6.3.5.5
   L-glutamine + Water => L-glutamate + Ammonium  (cytosol)
   Genes: 1169384.3.1665.peg or 1169384.3.534.peg

8. Glutamate Decarboxylase, EC 4.1.1.15
   L-glutamate + proton => 4-Aminobutanoate + Carbon dioxide  (cytosol)
   Genes: WIS_RS16970 or (WP_001540470.1 or WP_001295380.1 or WIS_RS01830 or WP_000671169.1)

9. L-Glutamate:NADP+ oxidoreductase (transaminating), EC 1.4.1.13
   2 L-glutamate + Nicotinamide adenine dinucleotide phosphate <=> 2-Oxoglutarate + L-glutamine + proton + Nicotinamide adenine dinucleotide phosphate - reduced  (cytosol)
   Genes: (WIS_RS10915 or WIS_RS07795) and WIS_RS07800

10. glutamate synthase (NADH2), EC 1.4.1.13
   2-Oxoglutarate + L-glutamine + proton + Nicotinamide adenine dinucleotide - reduced => 2 L-glutamate + Nicotinamide adenine dinucleotide  (cytosol)
   Genes: 1169384.3.2688_2.peg or 1169384.3.3507_1.peg or 1169384.3.3508_2.peg

11. 1-pyrroline-5-carboxylate dehydrogenase, EC 1.5.1.12
   1-Pyrroline-5-carboxylate + 2 Water + Nicotinamide adenine dinucleotide => L-glutamate + proton + Nicotinamide adenine dinucleotide - reduced  (cytosol)
   Genes: WIS_RS19425

12. 1-pyrroline-5-carboxylate dehydrogenase, EC 1.5.1.12
   L-Glutamate 5-semialdehyde + Water + Nicotinamide adenine dinucleotide => L-glutamate + 2 proton + Nicotinamide adenine dinucleotide - reduced  (cytosol)
   Genes: WIS_RS19425

Genes: WIS_RS10855, 1169384.3.2487.peg, WIS_RS09505, WP_000111269.1, 1169384.3.4221_18.peg, WIS_RS16970, WP_001540470.1, WP_001295380.1, WIS_RS01830, WP_000671169.1, WIS_RS10975, 1169384.3.1665.peg, 1169384.3.534.peg, WIS_RS10915, WIS_RS07795, WIS_RS07800, 1169384.3.4377.peg, 1169384.3.2688_2.peg, 1169384.3.3507_1.peg, 1169384.3.3508_2.peg, WIS_RS19425